KBase model GCF_000953735.1: D-Glutamine and D-glutamate metabolism
Organism: Moritella viscosa
3 reactions and 3 genes.
The model file names no subsystems; reactions are grouped by the subsystem or pathway that their identifiers have in BiGG, VMH, KEGG or MetaCyc, so a group may be only a fragment of its pathway.

1. UDP-N-acetylmuramate:L-alanine ligase (ADP-forming) (rxn02286_c0), EC 6.3.2.8
   ATP + L-Alanine + UDP-MurNAc -> ADP + Phosphate + H+ + UDP-N-acetylmuramoyl-L-alanine  (cytosol)
   Genes: MVIS_RS21620

2. UDP-N-acetylmuramoyl-L-alanine:D-glutamate ligase(ADP-forming) (rxn02008_c0), EC 6.3.2.9
   ATP + D-Glutamate + UDP-N-acetylmuramoyl-L-alanine -> ADP + Phosphate + H+ + UDP-N-acetylmuramoyl-L-alanyl-D-glutamate  (cytosol)
   Genes: MVIS_RS21635

3. glutamate racemase (rxn00193_c0), EC 5.1.1.3
   L-Glutamate <-> D-Glutamate  (cytosol)
   Genes: MVIS_RS01575